Path2Models BMID000000140367: Fructose and mannose metabolism
Organism: Cellulomonas fimi (strain ATCC 484 / DSM 20113 / JCM 1341 / NBRC 15513 / NCIMB 8980 / NCTC 7547)
19 reactions and 32 genes.
The model assigns no subsystems; reactions are grouped by the KEGG pathway of their KEGG reaction, so a group may be only a fragment of its pathway. Arrows are two-way because the pipeline did not curate directions.

1. D-fructose-1,6-bisphosphate D-glyceraldehyde-3-phosphate-lyase (glycerone-phosphate-forming), EC 4.1.2.13
   D-fructofuranose 1,6-bisphosphate(4-) ⇌ D-glyceraldehyde 3-phosphate + glycerone phosphate  (intracellular)
   Genes: Celf_3241 or MetaCyc_GJFK_3287_MONOMER
   KEGG R01068, R01070

2. D-glyceraldehyde-3-phosphate aldose-ketose-isomerase, EC 5.3.1.1
   glycerone phosphate ⇌ D-glyceraldehyde 3-phosphate  (intracellular)
   Genes: Celf_1866 or MetaCyc_GJFK_1888_MONOMER
   KEGG R01015

3. D-Fructose 1-phosphate D-glyceraldehyde-3-phosphate-lyase, EC 4.1.2.13
   D-glyceraldehyde + glycerone phosphate ⇌ D-fructofuranose 1-phosphate(2-)  (intracellular)
   Genes: Celf_3241
   KEGG R02568

4. Protein-N(pai)-phosphohistidine:sugar N(pai)-phosphotransferase, EC 2.7.1.69
   2 H(+) + Protein histidine + D-fructofuranose 1-phosphate(2-) ⇌ beta-D-fructofuranose + Protein N(pi)-phospho-L-histidine  (intracellular)
   Genes: Celf_1079 or Celf_1080
   KEGG R03232

5. alpha-D-Glucose aldose-ketose-isomerase, EC 5.3.1.5
   alpha-D-glucose ⇌ beta-D-fructofuranose  (intracellular)
   Genes: Celf_0580
   KEGG R00878

6. ATP:D-fructose 6-phosphotransferase, EC 2.7.1.1, 2.7.1.4
   H(+) + ADP + beta-D-fructofuranose 6-phosphate(2-) ⇌ beta-D-fructofuranose + ATP  (intracellular)
   Genes: Celf_2920
   KEGG R00760, R00867

7. ATP:D-fructose 1-phosphotransferase, EC 2.7.1.3
   H(+) + ADP + D-fructofuranose 1-phosphate(2-) ⇌ beta-D-fructofuranose + ATP  (intracellular)
   Genes: Celf_1079 or Celf_1080
   KEGG R00866

8. ATP:D-fructose-1-phosphate 6-phosphotransferase, EC 2.7.1.56
   H(+) + D-fructofuranose 1,6-bisphosphate(4-) + ADP ⇌ ATP + D-fructofuranose 1-phosphate(2-)  (intracellular)
   Genes: Celf_1078 or Celf_3164 or MetaCyc_GJFK_2198_MONOMER or MetaCyc_GJFK_3617_MONOMER or MetaCyc_GJFK_1088_MONOMER
   KEGG R02071

9. L-Rhamnulose-1-phosphate lactaldehyde-lyase, EC 4.1.2.19
   (S)-lactaldehyde + glycerone phosphate ⇌ L-rhamnulose 1-phosphate(2-)  (intracellular)
   Genes: Celf_3013 or MetaCyc_GJFK_3029_MONOMER or MetaCyc_GJFK_3353_MONOMER or MetaCyc_GJFK_3052_MONOMER
   KEGG R02263

10. ATP:L-rhamnulose 1-phosphotransferase, EC 2.7.1.5
   H(+) + L-rhamnulose 1-phosphate(2-) + ADP ⇌ L-rhamnulose + ATP  (intracellular)
   Genes: Celf_3306 or MetaCyc_GJFK_3352_MONOMER
   KEGG R03014

11. L-Rhamnose ketol-isomerase, EC 5.3.1.14
   L-rhamnulose ⇌ L-rhamnopyranose  (intracellular)
   Genes: MetaCyc_GJFK_3050_MONOMER or MetaCyc_GJFK_3354_MONOMER
   KEGG R02437

12. R02438
   L-rhamnofuranose ⇌ L-rhamnopyranose  (intracellular)
   KEGG R02438

13. L-Fuculose-1-phosphate lactaldehyde-lyase, EC 4.1.2.17
   (S)-lactaldehyde + glycerone phosphate ⇌ L-fuculose 1-phosphate(2-)  (intracellular)
   Genes: Celf_3758
   KEGG R02262

14. ATP:D-fructose-6-phosphate 1-phosphotransferase, EC 2.7.1.11
   H(+) + D-fructofuranose 1,6-bisphosphate(4-) + ADP ⇌ ATP + beta-D-fructofuranose 6-phosphate(2-)  (intracellular)
   Genes: Celf_1847 or Celf_3566 or MetaCyc_GJFK_2198_MONOMER or MetaCyc_GJFK_3617_MONOMER or MetaCyc_GJFK_1869_MONOMER
   KEGG R00756, R04779

15. D-mannose-6-phosphate aldose-ketose-isomerase, EC 5.3.1.8
   beta-D-fructofuranose 6-phosphate(2-) ⇌ D-mannopyranose 6-phosphate(2-)  (intracellular)
   Genes: Celf_2525 or MetaCyc_GJFK_2559_MONOMER
   KEGG R00772, R01819

16. D-mannose 6-phosphate 1,6-phosphomutase, EC 5.4.2.8
   alpha-D-mannose 1-phosphate(2-) ⇌ D-mannopyranose 6-phosphate(2-)  (intracellular)
   Genes: Celf_2484 or Celf_2854 or MetaCyc_GJFK_1052_MONOMER
   KEGG R01818

17. diphosphate:D-fructose-6-phosphate 1-phosphotransferase, EC 2.7.1.90
   H(+) + D-fructofuranose 1,6-bisphosphate(4-) + phosphate ⇌ diphosphate(3-) + beta-D-fructofuranose 6-phosphate(2-)  (intracellular)
   Genes: Celf_2171 or Celf_1847 or Celf_3566
   KEGG R00764, R02073

18. D-Fructose-1,6-bisphosphate 1-phosphohydrolase, EC 3.1.3.11
   H2O + D-fructofuranose 1,6-bisphosphate(4-) ⇌ beta-D-fructofuranose 6-phosphate(2-) + phosphate  (intracellular)
   Genes: Celf_1847 or Celf_3566
   KEGG R00762, R04780

19. GTP:alpha-D-mannose-1-phosphate guanylyltransferase, EC 2.7.7.13
   H(+) + GTP + alpha-D-mannose 1-phosphate(2-) ⇌ diphosphate(3-) + GDP-alpha-D-mannose  (intracellular)
   Genes: MetaCyc_GJFK_2906_MONOMER
   KEGG R00885